pyruvate fermentation to (S)-acetoin in an organism or community that the file does not name
Subsystem of filtered-Reactions.tbl (DriesClose/Validation-PaRMMoSaHN), a genome-scale metabolic model of an organism or community that the file does not name. It holds 8 reactions and 7 genes.

reaction | equation | compartment | EC | gene rule | PMID
Acetoin:NAD+ oxidoreductase | NAD + ACTN <-> H+ + NADH + DTYL | cytosol | 1.1.1.304 | EABAIN_05235 | -
pyruvate:pyruvate acetaldehydetransferase (decarboxylating) | H+ + 2 Pyruvate -> CO2 + ALCTT | cytosol | 2.2.1.6, 4.1.3.18 | (EABAIN_06315 or EABAIN_06475 or EABAIN_11345) and EABAIN_06480 | -
2-Acetolactate pyruvate-lyase (carboxylating) | ALCTT + TPP <-> Pyruvate + 2-Hydroxyethyl-ThPP | cytosol | 2.2.1.6, 4.1.3.18 | (EABAIN_06315 or EABAIN_06475 or EABAIN_11345) and EABAIN_06480 | -
pyruvate:thiamin diphosphate acetaldehydetransferase (decarboxylating) | H+ + Pyruvate + TPP -> CO2 + 2-Hydroxyethyl-ThPP | cytosol | 2.2.1.6, 4.1.3.18 | EABAIN_00235 and (EABAIN_00240 or EABAIN_06480) and (EABAIN_06315 or EABAIN_06475 or EABAIN_11345) | -
(S)-2-Aceto-2-hydroxybutanoate pyruvate-lyase (carboxylating) | 2-Hydroxyethyl-ThPP + 2-Oxobutyrate <-> TPP + 2-Aceto-2-hydroxybutanoate | cytosol | 2.2.1.6, 4.1.3.18 | (EABAIN_06315 or EABAIN_06475 or EABAIN_11345) and EABAIN_06480 | -
(S)-2-Acetolactate pyruvate-lyase (carboxylating) | TPP + (2S)-2-hydroxy-2-methyl-3-oxobutanoate <-> Pyruvate + 2-Hydroxyethyl-ThPP | cytosol | 2.2.1.6, 4.1.3.18 | (EABAIN_06315 or EABAIN_06475 or EABAIN_11345) and EABAIN_06480 | -
pyruvate:2-oxobutanoate acetaldehydetransferase (decarboxylating) | H+ + Pyruvate + 2-Oxobutyrate -> CO2 + 2-Aceto-2-hydroxybutanoate | cytosol | 2.2.1.6, 4.1.3.18 | (EABAIN_06315 or EABAIN_06475 or EABAIN_11345) and EABAIN_06480 | -
pyruvate:pyruvate acetaldehydetransferase (decarboxylating) | H+ + 2 Pyruvate -> CO2 + (2S)-2-hydroxy-2-methyl-3-oxobutanoate | cytosol | 2.2.1.6, 4.1.3.18 | (EABAIN_06315 or EABAIN_06475 or EABAIN_11345) and EABAIN_06480 | -